gapfilled_cpd00345_c0 (C-CoMP-STC/GEM-mit1002): Pentose and glucuronate interconversions
Organism: an organism or community that the file does not name
15 reactions and 9 genes.
The model file names no subsystems; reactions are grouped by the subsystem or pathway that their identifiers have in BiGG, VMH, KEGG or MetaCyc, so a group may be only a fragment of its pathway.

1. 5-Dehydro-4-deoxy-D-glucuronate ketol-isomerase, EC 5.3.1.17
   5-Dehydro-4-deoxy-D-glucuronate <=> 2,5-Diketo-3-deoxy-D-gluconate  (cytosol)
   Genes: 2341

2. 2-Dehydro-3-deoxy-D-gluconate:NAD+ 5-oxidoreductase, EC 1.1.1.125, 1.1.1.127
   NAD + 2-keto-3-deoxygluconate <=> NADH + H+ + 2,5-Diketo-3-deoxy-D-gluconate  (cytosol)
   Genes: 3196 or 2340

3. UTP:alpha-D-glucose-1-phosphate uridylyltransferase, EC 2.7.7.9
   UTP + Glucose-1-phosphate => PPi + UDP-glucose  (cytosol)
   Genes: 956

4. UDP-glucose:NAD+ 6-oxidoreductase, EC 1.1.1.22
   H2O + 2 NAD + UDP-glucose <=> 2 NADH + 3 H+ + UDPglucuronate  (cytosol)
   Genes: 3440

5. D-Galacturonate aldose-ketose-isomerase, EC 5.3.1.12
   D-Galacturonate <=> D-Tagaturonate  (cytosol)
   Genes: 2347

6. D-Galacturonate aldose-ketose-isomerase, EC 5.3.1.12
   galacturonate <=> D-Tagaturonate  (cytosol)
   Genes: 2347

7. D-altronate hydro-lyase (2-dehydro-3-deoxy-D-gluconate-forming), EC 4.2.1.7
   D-Altronate => H2O + 2-keto-3-deoxygluconate  (cytosol)
   Genes: 2346

8. D-Mannonate:NAD+ 5-oxidoreductase, EC 1.1.1.57
   NAD + D-Mannonate <=> NADH + H+ + D-Fructuronate  (cytosol)
   Genes: 2348

9. D-glucuronate aldose-ketose-isomerase, EC 5.3.1.12
   Glucuronate <=> D-Fructuronate  (cytosol)
   Genes: 2347

10. L-lyxose aldose-ketose-isomerase, EC 5.3.1.-
   L-Lyxulose <=> L-Lyxose  (cytosol)
   Genes: 3190

11. L-Gulonate:NAD+ 3-oxidoreductase, EC 1.1.1.45
   NAD + Gulonate <=> NADH + H+ + 3-Dehydro-L-gulonate  (cytosol)

12. D-xylose:NAD+ 1-oxidoreductase, EC 1.1.1.121, 1.1.1.175
   NAD + Xylose <=> NADH + H+ + D-Xylonolactone  (cytosol)

13. L-Gulonate:NADP+ 6-oxidoreductase, EC 1.1.1.19
   NADP + Gulonate <=> NADPH + H+ + Glucuronate  (cytosol)

14. D-mannonate hydro-lyase, EC 4.2.1.8
   D-Mannonate => H2O + 2-keto-3-deoxygluconate  (cytosol)

15. 2,5-dioxopentanoate:NADP+ 5-oxidoreductase, EC 1.2.1.26, 1.2.1.3
   H2O + NADP + 2,5-Dioxopentanoate <=> NADPH + 2-Oxoglutarate + 2 H+  (cytosol)

Genes: 3440, 2341, 956, 3196, 2340, 2347, 2346, 2348, 3190